One subsystem of Lactobacillus crispatus strain UMNLC2 (Tjmoutinho/Lactobacillus), a genome-scale metabolic model of Lactobacillus crispatus: 11 reactions and 10 genes.
The model file names no subsystems; reactions are grouped by the subsystem or pathway that their identifiers have in BiGG, VMH, KEGG or MetaCyc, so a group may be only a fragment of its pathway.

reaction | equation | compartment | EC | gene rule | PMID
Creatinine iminohydrolase | H2O + H+ + Creatinine <-> NH3 + N-Methylhydantoin | cytosol | 3.5.4.1, 3.5.4.21 | 47770__SBML_DOTBSBML_DOT__peg_._1627 | -
1-Pyrroline-4-hydroxy-2-carboxylate aminohydrolase (decyclizing) | NH3 + 2,5-Dioxopentanoate -> H2O + H+ + 1-Pyrroline-4-hydroxy-2-carboxylate | cytosol | 3.5.4.22 | 47770__SBML_DOTBSBML_DOT__peg_._1625 | -
L-glutamate 5-semialdehyde dehydratase (spontaneous) | L-Glutamate5-semialdehyde -> H2O + H+ + 1-Pyrroline-5-carboxylate | cytosol | - | - | -
gamma-glutamyl-gamma aminobutyric acid dehydrogenase | H2O + NADP + gamma-glutamyl-gamma-butyraldehyde -> NADPH + 2 H+ + gamma-Glutamyl-GABA | cytosol | 1.2.1.- | 47770__SBML_DOTBSBML_DOT__peg_._3 | -
L-Arginine iminohydrolase | H2O + L-Arginine -> NH3 + Citrulline | cytosol | 3.5.3.6 | (47770__SBML_DOTBSBML_DOT__peg_._234 or 47770__SBML_DOTBSBML_DOT__peg_._235) or (47770__SBML_DOTBSBML_DOT__peg_._234 or 47770__SBML_DOTBSBML_DOT__peg_._235) | -
N2-Acetyl-L-ornithine amidohydrolase | H2O + N-Acetylornithine <-> Acetate + Ornithine | cytosol | 3.5.1.14, 3.5.1.16 | 47770__SBML_DOTBSBML_DOT__peg_._1849 | -
L-ornithine carboxy-lyase (putrescine-forming) | Ornithine + H+ -> CO2 + Putrescine | cytosol | 4.1.1.17 | 47770__SBML_DOTBSBML_DOT__peg_._691 or 47770__SBML_DOTBSBML_DOT__peg_._9 | -
Carbamoyl-phosphate:L-ornithine carbamoyltransferase | Ornithine + Carbamoylphosphate -> Phosphate + H+ + Citrulline | cytosol | 2.1.3.3 | 47770__SBML_DOTBSBML_DOT__peg_._236 or 47770__SBML_DOTBSBML_DOT__peg_._237 | -
4-aminobutanal:NAD+ 1-oxidoreductase | H2O + NAD + 4-Aminobutanal -> NADH + 2 H+ + GABA | cytosol | 1.2.1.-, 1.2.1.19, 1.2.1.3 | 47770__SBML_DOTBSBML_DOT__peg_._3 | -
rxn05126 | H2O + NAD + gamma-glutamyl-gamma-butyraldehyde -> NADH + 2 H+ + gamma-Glutamyl-GABA | cytosol | 1.2.1.- | 47770__SBML_DOTBSBML_DOT__peg_._3 | -
N2-succinyl-L-arginine iminohydrolase (decarboxylating) | 2 H2O + 2 H+ + N2-Succinyl-L-arginine -> CO2 + 2 NH3 + N2-Succinyl-L-ornithine | cytosol | 2.6.1.69, 3.5.3.23 | 47770__SBML_DOTBSBML_DOT__peg_._234 or 47770__SBML_DOTBSBML_DOT__peg_._235 | -

Genes: 47770__SBML_DOTBSBML_DOT__peg_._1627, 47770__SBML_DOTBSBML_DOT__peg_._691, 47770__SBML_DOTBSBML_DOT__peg_._9, 47770__SBML_DOTBSBML_DOT__peg_._1625, 47770__SBML_DOTBSBML_DOT__peg_._3, 47770__SBML_DOTBSBML_DOT__peg_._234, 47770__SBML_DOTBSBML_DOT__peg_._235, 47770__SBML_DOTBSBML_DOT__peg_._1849, 47770__SBML_DOTBSBML_DOT__peg_._236, 47770__SBML_DOTBSBML_DOT__peg_._237

Subsystem: Arginine and proline metabolism